One subsystem of Caulo (uditakankananonononono/mega27-02-virtual-cell), a genome-scale metabolic model of an organism or community that the file does not name: 3 reactions and 3 genes.
The model file names no subsystems; reactions are grouped by the subsystem or pathway that their identifiers have in BiGG, VMH, KEGG or MetaCyc, so a group may be only a fragment of its pathway.

1. Dehydrogluconokinase, EC 2.7.1.13
   2-Dehydro-D-gluconate + ATP + 2 H+ -> 6-Phospho-2-dehydro-D-gluconate + ADP  (cytosol)

2. Phosphogluconate 2 dehydrogenase, EC 1.1.1.43
   6-Phospho-2-dehydro-D-gluconate + Nicotinamide adenine dinucleotide phosphate - reduced <-> 6-Phospho-D-gluconate + 2 H+ + Nicotinamide adenine dinucleotide phosphate  (cytosol)
   Genes: CCNA_02230

3. Gluconate 2 dehydrogenase  periplasm
   D-Gluconate [periplasm] + Ubiquinone-8 [cytosol] <-> 2-Dehydro-D-gluconate [periplasm] + Ubiquinol-8 [cytosol]
   Genes: CCNA_01144 and CCNA_01706

Subsystem: Glycolysis